colchicine biosynthesis in an organism or community that the file does not name
Subsystem of metacyc_16_0_correct_with_REVERSE (sthiele/pyasp), a genome-scale metabolic model of an organism or community that the file does not name. It holds 4 reactions.
The model file names no subsystems; reactions are grouped by the subsystem or pathway that their identifiers have in BiGG, VMH, KEGG or MetaCyc, so a group may be only a fragment of its pathway.

1. RXN-9206
   (S)-autumnaline: C21H28NO5 + NADPH: C21H26N7O17P3 -> (S)-isoandrocymbine: C21H26NO5 + NADP+: C21H25N7O17P3 + 3 H+: H  (CCO-CYTOSOL)

2. RXN-9207
   (S)-isoandrocymbine: C21H26NO5 + S-adenosyl-L-methionine: C15H23N6O5S -> H+: H + O-methylandrocymbine: C22H28NO5 + S-adenosyl-L-homocysteine: C14H20N6O5S  (CCO-CYTOSOL)

3. RXN-9209
   demecolcine: C21H26NO5 + NADPH: C21H26N7O17P3 -> deacetylcolchicine: C20H24NO5 + NADP+: C21H25N7O17P3  (CCO-CYTOSOL)

4. RXN-9210
   deacetylcolchicine: C20H24NO5 + acetyl-CoA: C23H34N7O17P3S -> H+: H + colchicine: C22H25NO6 + coenzyme A: C21H32N7O16P3S  (CCO-CYTOSOL)